Fatty acid elongation in Psychrobacter sp.
Subsystem of Psychrobacter_sp__A19_bc63__testmultiplegenomes_RAST_fbamodel_SEED_model (TheMEMOLab/SalmonMicrobialGenomeAtlas_SMGA), a genome-scale metabolic model of Psychrobacter sp.. It holds 14 reactions and 16 genes.
The model file names no subsystems; reactions are grouped by the subsystem or pathway that their identifiers have in BiGG, VMH, KEGG or MetaCyc, so a group may be only a fragment of its pathway.

1. (S)-3-Hydroxyhexadecanoyl-CoA hydro-lyase, EC 4.2.1.17, 4.2.1.74
   (S)-3-Hydroxyhexadecanoyl-CoA <=> H2O + (2E)-Hexadecenoyl-CoA  (cytosol_0)
   Genes: (Psychrobacter_sp._A19_bc63__testmultiplegenomes.RAST.CDS.3025 or Psychrobacter_sp._A19_bc63__testmultiplegenomes.RAST.CDS.3024 or Psychrobacter_sp._A19_bc63__testmultiplegenomes.RAST.CDS.2217 or Psychrobacter_sp._A19_bc63__testmultiplegenomes.RAST.CDS.411 or Psychrobacter_sp._A19_bc63__testmultiplegenomes.RAST.CDS.3533 or Psychrobacter_sp._A19_bc63__testmultiplegenomes.RAST.CDS.1285) or Psychrobacter_sp._A19_bc63__testmultiplegenomes.RAST.CDS.1456

2. (S)-Hydroxyhexanoyl-CoA:NAD+ oxidoreductase, EC 1.1.1.211, 1.1.1.35
   NAD + (S)-Hydroxyhexanoyl-CoA <=> NADH + H+ + 3-Oxohexanoyl-CoA  (cytosol_0)
   Genes: Psychrobacter_sp._A19_bc63__testmultiplegenomes.RAST.CDS.811 or Psychrobacter_sp._A19_bc63__testmultiplegenomes.RAST.CDS.1285 or Psychrobacter_sp._A19_bc63__testmultiplegenomes.RAST.CDS.3024 or Psychrobacter_sp._A19_bc63__testmultiplegenomes.RAST.CDS.3025

3. butanoyl CoA acetyl CoA C butanoyltransferase, EC 2.3.1.16, 2.3.1.9
   Acetyl-CoA + Butyryl-CoA <=> CoA + 3-Oxohexanoyl-CoA  (cytosol_0)
   Genes: (Psychrobacter_sp._A19_bc63__testmultiplegenomes.RAST.CDS.810 or Psychrobacter_sp._A19_bc63__testmultiplegenomes.RAST.CDS.809 or Psychrobacter_sp._A19_bc63__testmultiplegenomes.RAST.CDS.262 or Psychrobacter_sp._A19_bc63__testmultiplegenomes.RAST.CDS.1187 or Psychrobacter_sp._A19_bc63__testmultiplegenomes.RAST.CDS.3022 or Psychrobacter_sp._A19_bc63__testmultiplegenomes.RAST.CDS.3021) or (Psychrobacter_sp._A19_bc63__testmultiplegenomes.RAST.CDS.1286 or Psychrobacter_sp._A19_bc63__testmultiplegenomes.RAST.CDS.810 or Psychrobacter_sp._A19_bc63__testmultiplegenomes.RAST.CDS.262 or Psychrobacter_sp._A19_bc63__testmultiplegenomes.RAST.CDS.809)

4. (S)-Hydroxyhexanoyl-CoA hydro-lyase, EC 4.2.1.-, 4.2.1.17, 4.2.1.74
   (S)-Hydroxyhexanoyl-CoA <=> H2O + (2E)-Hexenoyl-CoA  (cytosol_0)
   Genes: Psychrobacter_sp._A19_bc63__testmultiplegenomes.RAST.CDS.1456 or (Psychrobacter_sp._A19_bc63__testmultiplegenomes.RAST.CDS.411 or Psychrobacter_sp._A19_bc63__testmultiplegenomes.RAST.CDS.1285 or Psychrobacter_sp._A19_bc63__testmultiplegenomes.RAST.CDS.3533 or Psychrobacter_sp._A19_bc63__testmultiplegenomes.RAST.CDS.3025 or Psychrobacter_sp._A19_bc63__testmultiplegenomes.RAST.CDS.3024 or Psychrobacter_sp._A19_bc63__testmultiplegenomes.RAST.CDS.2217)

5. Hexanoyl-CoA:acetyl-CoA C-acyltransferase, EC 2.3.1.16
   Acetyl-CoA + Hexanoyl-CoA <=> CoA + 3-Oxooctanoyl-CoA  (cytosol_0)
   Genes: Psychrobacter_sp._A19_bc63__testmultiplegenomes.RAST.CDS.810 or Psychrobacter_sp._A19_bc63__testmultiplegenomes.RAST.CDS.262 or Psychrobacter_sp._A19_bc63__testmultiplegenomes.RAST.CDS.809 or Psychrobacter_sp._A19_bc63__testmultiplegenomes.RAST.CDS.3022 or Psychrobacter_sp._A19_bc63__testmultiplegenomes.RAST.CDS.1187 or Psychrobacter_sp._A19_bc63__testmultiplegenomes.RAST.CDS.3021

6. (S)-Hydroxydecanoyl-CoA hydro-lyase, EC 4.2.1.17, 4.2.1.74
   (S)-Hydroxydecanoyl-CoA <=> H2O + (2E)-Decenoyl-CoA  (cytosol_0)
   Genes: (Psychrobacter_sp._A19_bc63__testmultiplegenomes.RAST.CDS.3024 or Psychrobacter_sp._A19_bc63__testmultiplegenomes.RAST.CDS.2217 or Psychrobacter_sp._A19_bc63__testmultiplegenomes.RAST.CDS.3025 or Psychrobacter_sp._A19_bc63__testmultiplegenomes.RAST.CDS.3533 or Psychrobacter_sp._A19_bc63__testmultiplegenomes.RAST.CDS.1285 or Psychrobacter_sp._A19_bc63__testmultiplegenomes.RAST.CDS.411) or Psychrobacter_sp._A19_bc63__testmultiplegenomes.RAST.CDS.1456

7. (S)-3-Hydroxydodecanoyl-CoA hydro-lyase, EC 4.2.1.17, 4.2.1.74
   (S)-3-Hydroxydodecanoyl-CoA <=> H2O + (2E)-Dodecenoyl-CoA  (cytosol_0)
   Genes: (Psychrobacter_sp._A19_bc63__testmultiplegenomes.RAST.CDS.2217 or Psychrobacter_sp._A19_bc63__testmultiplegenomes.RAST.CDS.3024 or Psychrobacter_sp._A19_bc63__testmultiplegenomes.RAST.CDS.3025 or Psychrobacter_sp._A19_bc63__testmultiplegenomes.RAST.CDS.3533 or Psychrobacter_sp._A19_bc63__testmultiplegenomes.RAST.CDS.1285 or Psychrobacter_sp._A19_bc63__testmultiplegenomes.RAST.CDS.411) or Psychrobacter_sp._A19_bc63__testmultiplegenomes.RAST.CDS.1456

8. Octanoyl-CoA:acetyl-CoA C-acyltransferase, EC 2.3.1.16
   Acetyl-CoA + Octanoyl-CoA <=> CoA + 3-Oxodecanoyl-CoA  (cytosol_0)
   Genes: (Psychrobacter_sp._A19_bc63__testmultiplegenomes.RAST.CDS.3022 or Psychrobacter_sp._A19_bc63__testmultiplegenomes.RAST.CDS.1187 or Psychrobacter_sp._A19_bc63__testmultiplegenomes.RAST.CDS.262 or Psychrobacter_sp._A19_bc63__testmultiplegenomes.RAST.CDS.809 or Psychrobacter_sp._A19_bc63__testmultiplegenomes.RAST.CDS.810 or Psychrobacter_sp._A19_bc63__testmultiplegenomes.RAST.CDS.3021) or (Psychrobacter_sp._A19_bc63__testmultiplegenomes.RAST.CDS.3022 or Psychrobacter_sp._A19_bc63__testmultiplegenomes.RAST.CDS.1187 or Psychrobacter_sp._A19_bc63__testmultiplegenomes.RAST.CDS.809 or Psychrobacter_sp._A19_bc63__testmultiplegenomes.RAST.CDS.262 or Psychrobacter_sp._A19_bc63__testmultiplegenomes.RAST.CDS.810 or Psychrobacter_sp._A19_bc63__testmultiplegenomes.RAST.CDS.3021)

9. myristoyl-CoA:acetylCoA C-myristoyltransferase, EC 2.3.1.155, 2.3.1.16
   Acetyl-CoA + Myristoyl-CoA <=> CoA + 3-Oxopalmitoyl-CoA  (cytosol_0)
   Genes: Psychrobacter_sp._A19_bc63__testmultiplegenomes.RAST.CDS.810 or Psychrobacter_sp._A19_bc63__testmultiplegenomes.RAST.CDS.262 or Psychrobacter_sp._A19_bc63__testmultiplegenomes.RAST.CDS.809 or Psychrobacter_sp._A19_bc63__testmultiplegenomes.RAST.CDS.1187 or Psychrobacter_sp._A19_bc63__testmultiplegenomes.RAST.CDS.3022 or Psychrobacter_sp._A19_bc63__testmultiplegenomes.RAST.CDS.3021

10. (S)-Hydroxyoctanoyl-CoA hydro-lyase, EC 4.2.1.17, 4.2.1.74
   (S)-Hydroxyoctanoyl-CoA <=> H2O + (2E)-Octenoyl-CoA  (cytosol_0)
   Genes: (Psychrobacter_sp._A19_bc63__testmultiplegenomes.RAST.CDS.3533 or Psychrobacter_sp._A19_bc63__testmultiplegenomes.RAST.CDS.1285 or Psychrobacter_sp._A19_bc63__testmultiplegenomes.RAST.CDS.411 or Psychrobacter_sp._A19_bc63__testmultiplegenomes.RAST.CDS.3024 or Psychrobacter_sp._A19_bc63__testmultiplegenomes.RAST.CDS.2217 or Psychrobacter_sp._A19_bc63__testmultiplegenomes.RAST.CDS.3025) or Psychrobacter_sp._A19_bc63__testmultiplegenomes.RAST.CDS.1456

11. Decanoyl-CoA:acetyl-CoA C-acyltransferase, EC 2.3.1.16
   Acetyl-CoA + Decanoyl-CoA <=> CoA + 3-Oxododecanoyl-CoA  (cytosol_0)
   Genes: (Psychrobacter_sp._A19_bc63__testmultiplegenomes.RAST.CDS.809 or Psychrobacter_sp._A19_bc63__testmultiplegenomes.RAST.CDS.262 or Psychrobacter_sp._A19_bc63__testmultiplegenomes.RAST.CDS.1187 or Psychrobacter_sp._A19_bc63__testmultiplegenomes.RAST.CDS.3022 or Psychrobacter_sp._A19_bc63__testmultiplegenomes.RAST.CDS.810 or Psychrobacter_sp._A19_bc63__testmultiplegenomes.RAST.CDS.3021) or (Psychrobacter_sp._A19_bc63__testmultiplegenomes.RAST.CDS.3021 or Psychrobacter_sp._A19_bc63__testmultiplegenomes.RAST.CDS.3022 or Psychrobacter_sp._A19_bc63__testmultiplegenomes.RAST.CDS.1187 or Psychrobacter_sp._A19_bc63__testmultiplegenomes.RAST.CDS.809 or Psychrobacter_sp._A19_bc63__testmultiplegenomes.RAST.CDS.262 or Psychrobacter_sp._A19_bc63__testmultiplegenomes.RAST.CDS.810)

12. Palmitoyl-CoA hydrolase, EC 3.1.2.2, 3.1.2.22
   H2O + Palmitoyl-CoA => CoA + H+ + Palmitate  (cytosol_0)
   Genes: Psychrobacter_sp._A19_bc63__testmultiplegenomes.RAST.CDS.3100

13. (S)-3-Hydroxytetradecanoyl-CoA hydro-lyase, EC 4.2.1.17, 4.2.1.74
   (S)-3-Hydroxytetradecanoyl-CoA <=> H2O + (2E)-Tetradecenoyl-CoA  (cytosol_0)
   Genes: (Psychrobacter_sp._A19_bc63__testmultiplegenomes.RAST.CDS.3533 or Psychrobacter_sp._A19_bc63__testmultiplegenomes.RAST.CDS.1285 or Psychrobacter_sp._A19_bc63__testmultiplegenomes.RAST.CDS.411 or Psychrobacter_sp._A19_bc63__testmultiplegenomes.RAST.CDS.2217 or Psychrobacter_sp._A19_bc63__testmultiplegenomes.RAST.CDS.3024 or Psychrobacter_sp._A19_bc63__testmultiplegenomes.RAST.CDS.3025) or Psychrobacter_sp._A19_bc63__testmultiplegenomes.RAST.CDS.1456

14. Lauroyl-CoA:acetyl-CoA C-acyltransferase, EC 2.3.1.16
   Acetyl-CoA + Lauroyl-CoA <=> CoA + 3-Oxotetradecanoyl-CoA  (cytosol_0)
   Genes: (Psychrobacter_sp._A19_bc63__testmultiplegenomes.RAST.CDS.809 or Psychrobacter_sp._A19_bc63__testmultiplegenomes.RAST.CDS.262 or Psychrobacter_sp._A19_bc63__testmultiplegenomes.RAST.CDS.1187 or Psychrobacter_sp._A19_bc63__testmultiplegenomes.RAST.CDS.3022 or Psychrobacter_sp._A19_bc63__testmultiplegenomes.RAST.CDS.810 or Psychrobacter_sp._A19_bc63__testmultiplegenomes.RAST.CDS.3021) or (Psychrobacter_sp._A19_bc63__testmultiplegenomes.RAST.CDS.3021 or Psychrobacter_sp._A19_bc63__testmultiplegenomes.RAST.CDS.810 or Psychrobacter_sp._A19_bc63__testmultiplegenomes.RAST.CDS.809 or Psychrobacter_sp._A19_bc63__testmultiplegenomes.RAST.CDS.262 or Psychrobacter_sp._A19_bc63__testmultiplegenomes.RAST.CDS.3022 or Psychrobacter_sp._A19_bc63__testmultiplegenomes.RAST.CDS.1187)